AGORA2 Campylobacter jejuni subsp jejuni RB922: Pyrimidine synthesis
Organism: Campylobacter jejuni subsp jejuni RB922
9 reactions and 22 genes.

1. Carbamoyl-Phosphate Synthase (Glutamine-Hydrolysing) (CBPS), EC 6.3.5.5
   2 ATP + L-glutamine + H2O + Bicarbonate -> 2 ADP + Carbamoyl phosphate + L-glutamate + 2 H+ + phosphate  (cytosol)
   Genes: (CJMHH2_RS06695 or WP_002851156.1) and (WP_002858661.1 or CJMHH2_RS05510)
   Rhea 18636; KEGG R00575; MetaNetX MNXR96485

2. aspartate carbamoyltransferase (ASPCT), EC 2.1.3.2
   L-aspartate + Carbamoyl phosphate -> N-Carbamoyl-L-aspartate + H+ + phosphate  (cytosol)
   Genes: WP_002852714.1 or CJMHH2_RS01140
   Rhea 20016; KEGG R01397; MetaNetX MNXR96080

3. Dihydroorotase (DHORTS), EC 3.5.2.3
   (S)-dihydroorotate + H2O <-> N-Carbamoyl-L-aspartate + H+  (cytosol)
   Genes: WP_002864549.1 or WP_002852008.1 or CJMHH2_RS09655
   Rhea 24299; KEGG R01993; MetaNetX MNXR97428

4. CTP Synthase (Glutamine) (CTPS2), EC 6.3.4.2
   ATP + L-glutamine + H2O + UTP -> ADP + CTP + L-glutamate + 2 H+ + phosphate  (cytosol)
   Genes: WP_002852200.1 or CJMHH2_RS08630
   Rhea 26429; KEGG R00573; MetaNetX MNXR96945

5. dihydoorotic acid dehydrogenase (quinone8) (DHORD2), EC 1.3.5.2
   (S)-dihydroorotate + Ubiquinone-8 -> Orotate + Ubiquinol-8  (cytosol)
   Genes: CJMHH2_RS06590
   MetaNetX MNXR68704

6. Orotidine-5-phosphate pyrophosphate phosphoribosyltransferase (OROTPT), EC 2.4.2.10
   Orotate + 5-Phospho-alpha-D-ribose 1-diphosphate -> Orotidine 5-phosphate + Diphosphate  (cytosol)
   Genes: (CJMHH2_RS04570 or WP_002851820.1) or (CJMHH2_RS08980 or WP_002851896.1)
   MetaNetX MNXR69599

7. Orotidine-5-Phosphate Decarboxylase (OMPDC), EC 4.1.1.23
   H+ + Orotidine 5-phosphate -> CO2 + UMP  (cytosol)
   Genes: CJMHH2_RS03340 or WP_002858700.1
   Rhea 11599; KEGG R00965; MetaNetX MNXR102190

8. dihydroorotic acid (menaquinone-8) (DHORD5), EC 1.3.5.2
   (S)-dihydroorotate + Menaquinone 8 -> Menaquinol 8 + Orotate  (cytosol)
   Genes: CJMHH2_RS06590
   MetaNetX MNXR26702

9. yUMP synthetase (YUMPS), EC 4.2.1.70
   alpha-D-Ribose 5-phosphate + uracil <-> H2O + Pseudouridine 5-phosphate  (cytosol)
   Genes: (CJMHH2_RS05965 and CJMHH2_RS01120) or (unknown gene and CJMHH2_RS08715 and unknown genes and WP_002853086.1 and unknown gene)
   MetaNetX MNXR70083